# Arginine and proline metabolism - Listeria monocytogenes SLCC2378 (serotype 4e)
KEGG pathway lmoo00330
Organism: Listeria monocytogenes SLCC2378 (serotype 4e) (Prokaryotes > Bacteria > Bacilli > Listeria)
Genes are placed on KEGG's reference pathway by orthology. The organism may not use every step.
Class: Metabolism > Amino acid metabolism

## Proline biosynthesis, glutamate => proline (module M00015, complete in this genome)
Step 1: L-Glutamate => L-Glutamyl 5-phosphate. ATP + L-Glutamate <=> ADP + L-Glutamyl 5-phosphate (R00239, EC 2.7.2.11). Catalysed by glutamate 5-kinase: proB (LMOSLCC2378_1275).
Step 2: L-Glutamyl 5-phosphate => L-Glutamate 5-semialdehyde. L-Glutamate 5-semialdehyde + Orthophosphate + NADP+ <=> L-Glutamyl 5-phosphate + NADPH + H+ (R03313, EC 1.2.1.41). Catalysed by glutamate-5-semialdehyde dehydrogenase: proA (LMOSLCC2378_1274).
Step 3: L-Glutamate 5-semialdehyde <=> (S)-1-Pyrroline-5-carboxylate. L-Glutamate 5-semialdehyde <=> (S)-1-Pyrroline-5-carboxylate + H2O (R03314). Non-enzymatic.
Step 4: (S)-1-Pyrroline-5-carboxylate <=> L-Proline. L-Proline + NADP+ <=> (S)-1-Pyrroline-5-carboxylate + NADPH + H+ (R01251, EC 1.5.1.2). Catalysed by pyrroline-5-carboxylate reductase: proG (LMOSLCC2378_1402), proC (LMOSLCC2378_0406).

## Further reactions
(S)-1-Pyrroline-5-carboxylate <=> L-Proline. L-Proline + NAD+ <=> (S)-1-Pyrroline-5-carboxylate + NADH + H+ (R01248, EC 1.5.1.2). Catalysed by pyrroline-5-carboxylate reductase: proG, proC.
4-Guanidinobutanamide => 4-Guanidinobutanoate. 4-Guanidinobutanamide + H2O <=> 4-Guanidinobutanoate + Ammonia (R03180, EC 3.5.1.4). Catalysed by amidase: LMOSLCC2378_0863, LMOSLCC2378_2606.
Agmatine => N-Carbamoylputrescine. Agmatine + H2O <=> N-Carbamoylputrescine + Ammonia (R01416, EC 3.5.3.12). Catalysed by agmatine deiminase: LMOSLCC2378_0047, LMOSLCC2378_0049.
Putrescine => N-Acetylputrescine. Acetyl-CoA + Putrescine <=> CoA + N-Acetylputrescine (R01154, EC 2.3.1.57). Catalysed by diamine N-acetyltransferase: speG (LMOSLCC2378_0009), LMOSLCC2378_2405.
Creatinine <=> Creatine. Creatinine + H2O <=> Creatine (R01884, EC 3.5.2.10). Catalysed by creatinine amidohydrolase: LMOSLCC2378_2649.
L-1-Pyrroline-3-hydroxy-5-carboxylate => Hydroxyproline. Hydroxyproline + NAD+ <=> L-1-Pyrroline-3-hydroxy-5-carboxylate + NADH + H+ (R03291, EC 1.5.1.2). Catalysed by pyrroline-5-carboxylate reductase: proG, proC.
L-1-Pyrroline-3-hydroxy-5-carboxylate => Hydroxyproline. Hydroxyproline + NADP+ <=> L-1-Pyrroline-3-hydroxy-5-carboxylate + NADPH + H+ (R03293, EC 1.5.1.2). Catalysed by pyrroline-5-carboxylate reductase: proG, proC.
L-erythro-4-Hydroxyglutamate => (4R)-4-Hydroxy-2-oxoglutarate. L-erythro-4-Hydroxyglutamate + 2-Oxoglutarate <=> (4R)-4-Hydroxy-2-oxoglutarate + L-Glutamate (R05052, EC 2.6.1.1). Catalysed by aspartate aminotransferase: aspB-1 (LMOSLCC2378_1920).
L-erythro-4-Hydroxyglutamate => (4R)-4-Hydroxy-2-oxoglutarate. D-Aspartate + (4R)-4-Hydroxy-2-oxoglutarate <=> Oxaloacetate + L-erythro-4-Hydroxyglutamate (R05053, EC 2.6.1.21). Catalysed by D-alanine transaminase: dat (LMOSLCC2378_1637).

## Modules complete in this genome
Proline biosynthesis, glutamate => proline (M00015)
